Alternate Carbon Metabolism in an organism or community that the file does not name
Subsystem of SRR9205980.asm1 (Gibbons-Lab/2021_microbiome_course_data), a genome-scale metabolic model of an organism or community that the file does not name. It holds 91 reactions and 75 genes.
The model file names no subsystems; reactions are grouped by the subsystem or pathway that their identifiers have in BiGG, VMH, KEGG or MetaCyc, so a group may be only a fragment of its pathway.

1. S-Propane-1,2-diol facilitated transport
   (S)-Propane-1,2-diol [extracellular space] ⇌ (S)-Propane-1,2-diol [cytosol]

2. Lacaldehyde reductase (S-propane-1,2-diol forming), EC 1.1.1.77
   H+ + L-Lactaldehyde + NADH ⇌ (S)-Propane-1,2-diol + NAD+  (cytosol)
   Genes: k141_43_94

3. Propanediol dehydratase, EC 4.2.1.28
   (S)-Propane-1,2-diol → H2O + Propanal  (cytosol)

4. Aldehyde dehydrogenase (propanal, NADP)
   H2O + NADP+ + Propanal → 2 H+ + NADPH + Propionate (n-C3:0)  (cytosol)
   Genes: k141_31_53

5. Acetate-CoA ligase (ADP-forming), EC 6.2.1.13
   ATP + CoA + Propionate (n-C3:0) → ADP + Phosphate + Propanoyl-CoA  (cytosol)
   Genes: k141_1_140

6. Propanoyl-CoA: succinate CoA-transferase, EC 2.8.3.1
   Propanoyl-CoA + Succinate → Propionate (n-C3:0) + Succinyl-CoA  (cytosol)
   Genes: k141_57_88

7. Propionate kinase, EC 2.7.2.15
   ADP + Propanoyl phosphate ⇌ ATP + Propionate (n-C3:0)  (cytosol)
   Genes: k141_25_61

8. Methylmalonyl-CoA mutase
   Succinyl-CoA → (S)-Methylmalonyl-CoA  (cytosol)
   Genes: k141_31_54

9. Methylmalonyl-CoA decarboxylase, EC 4.1.1.41, 4.1.1.9
   H+ + (S)-Methylmalonyl-CoA → CO2 + Propanoyl-CoA  (cytosol)
   Genes: k141_37_104

10. Phosphate acetyltransferase, EC 2.3.1.222, 2.3.1.8
   Phosphate + Propanoyl-CoA → CoA + Propanoyl phosphate  (cytosol)
   Genes: k141_31_126

11. Methylmalonyl-CoA epimerase, EC 5.1.99.1
   (R)-Methylmalonyl-CoA ⇌ (S)-Methylmalonyl-CoA  (cytosol)
   Genes: k141_37_105

12. Methylmalonyl-CoA mutase, EC 5.4.99.2
   Succinyl-CoA → (R)-Methylmalonyl-CoA  (cytosol)
   Genes: k141_31_54 or (k141_31_54 and k141_31_55)

13. 3-oxoacid CoA-transferase (Succinyl-CoA: 3-methylbutanoate)
   3-Methylbutanoic acid + Succinyl-CoA ⇌ Isovaleryl-CoA + Succinate  (cytosol)
   Genes: k141_38_4 or k141_57_88

14. 1,3-propanediol dehydrogenase
   3-Hydroxypropanal + H+ + NADPH ⇌ 1,3-Propanediol + NADP+  (cytosol)
   Genes: k141_31_53

15. Alpha-amylase
   1,4-alpha-D-glucan → Maltohexaose  (cytosol)
   Genes: k141_58_78

16. Amylomaltase (maltohexaose), EC 2.4.1.25
   Maltose + Maltohexaose → D-Glucose + Maltoheptaose  (cytosol)
   Genes: k141_31_20

17. Maltodextrin glucosidase (maltoheptaose), EC 3.2.1.20
   H2O + Maltoheptaose → D-Glucose + Maltohexaose  (cytosol)
   Genes: k141_31_10

18. Maltodextrin glucosidase (maltohexaose), EC 3.2.1.20
   H2O + Maltohexaose → D-Glucose + Maltopentaose  (cytosol)
   Genes: k141_31_10

19. Amylomaltase (maltopentaose), EC 2.4.1.25
   Maltose + Maltopentaose → D-Glucose + Maltohexaose  (cytosol)
   Genes: k141_31_20

20. Maltodextrin glucosidase (maltopentaose), EC 3.2.1.20, 3.2.1.74
   H2O + Maltopentaose → D-Glucose + Maltotetraose  (cytosol)
   Genes: k141_31_10

21. Amylomaltase (maltotetraose), EC 2.4.1.25
   Maltose + Maltotetraose → D-Glucose + Maltopentaose  (cytosol)
   Genes: k141_31_20

22. Maltodextrin glucosidase (maltotetraose)
   H2O + Maltotetraose → D-Glucose + Maltotriose  (cytosol)
   Genes: k141_31_10

23. Amylomaltase (maltotriose), EC 2.4.1.25
   Maltose + Maltotriose → D-Glucose + Maltotetraose  (cytosol)
   Genes: k141_31_20

24. Maltodextrin glucosidase (maltotriose), EC 3.2.1.20
   H2O + Maltotriose → D-Glucose + Maltose  (cytosol)
   Genes: k141_31_10 or k141_43_168

25. Maltose trehalose isomerase, EC 5.4.99.16
   Trehalose ⇌ Maltose  (cytosol)
   Genes: k141_31_12

26. N-acetylmuramate 6-phosphate hydrolase, EC 4.2.1.126
   N-acetylmuramate 6-phosphate + H2O → N-Acetyl-D-glucosamine 6-phosphate + D-Lactate  (cytosol)
   Genes: k141_31_59

27. N-acetylmannosamine 6-phosphate epimerase, EC 5.1.3.9
   N-Acetyl-D-mannosamine 6-phosphate ⇌ N-Acetyl-D-glucosamine 6-phosphate  (cytosol)

28. Alcohol dehydrogenase (methanol), EC 1.1.1.244
   Methanol + NAD+ ⇌ Formaldehyde + H+ + NADH  (cytosol)
   Genes: k141_31_203 or k141_43_94

29. Alcohol dehydrogenase (glycerol), EC 1.1.1.21, 1.1.1.72
   D-Glyceraldehyde + H+ + NADH ⇌ Glycerol + NAD+  (cytosol)
   Genes: k141_1_54 or k141_43_94

30. Glycerol kinase, EC 2.7.1.30
   ATP + Glycerol → ADP + Glycerol 3-phosphate + H+  (cytosol)
   Genes: k141_63_76

31. Glycerol-3-phosphate dehydrogenase (NADP), EC 1.1.1.94
   Glycerol 3-phosphate + NADP+ ⇌ Dihydroxyacetone phosphate + H+ + NADPH  (cytosol)
   Genes: k141_1_187

32. Alkaline phosphatase, EC 3.1.3.1, 3.1.3.2
   Dihydroxyacetone phosphate + H2O → Dihydroxyacetone + Phosphate  (cytosol)
   Genes: k141_18_29 or k141_37_20 or k141_53_4

33. Dihydroxyacetone phosphotransferase, EC 2.7.1.121
   Dihydroxyacetone + Phosphoenolpyruvate → Dihydroxyacetone phosphate + Pyruvate  (cytosol)
   Genes: k141_47_62 or (k141_47_61 and k141_47_62)

34. Rhamnulose-1-phosphate aldolase, EC 4.1.2.19
   L-Rhamnulose 1-phosphate ⇌ Dihydroxyacetone phosphate + L-Lactaldehyde  (cytosol)
   Genes: k141_43_92 or k141_43_96

35. Tagatose-bisphosphate aldolase, EC 4.1.2.40
   D-Tagatose 1,6-biphosphate ⇌ Dihydroxyacetone phosphate + Glyceraldehyde 3-phosphate  (cytosol)
   Genes: k141_48_293

36. Alcohol dehydrogenase (butanol), EC 1.1.1.-
   Butanol + NAD+ ⇌ Butanal + H+ + NADH  (cytosol)
   Genes: k141_43_94

37. Aldehyde dehydrogenase (butanal, NAD)
   Butanal + H2O + NAD+ → Butyrate (n-C4:0) + 2 H+ + NADH  (cytosol)

38. N-acetyl-D-mannosamine kinase, EC 2.7.1.60
   N-Acetyl-D-mannosamine + ATP → N-Acetyl-D-mannosamine 6-phosphate + ADP + H+  (cytosol)
   Genes: k141_48_203

39. L-arabinose isomerase, EC 5.3.1.4, 5.3.1.5
   L-Arabinose ⇌ L-Ribulose  (cytosol)

40. L-ribulokinase (L-ribulose), EC 2.7.1.16
   ATP + L-Ribulose → ADP + H+ + L-Ribulose 5-phosphate  (cytosol)
   Genes: k141_63_148

41. L-ribulose-phosphate 4-epimerase, EC 5.1.3.4
   L-Ribulose 5-phosphate ⇌ D-Xylulose 5-phosphate  (cytosol)
   Genes: k141_31_149

42. 6-phospho-beta-glucosidase
   6-Phospho-beta-D-glucosyl-(1,4)-D-glucose + H2O → D-Glucose 6-phosphate + D-Glucose  (cytosol)

43. Phosphoglucomutase, EC 5.4.2.2, 5.4.2.5, 5.4.2.8
   D-Glucose 1-phosphate ⇌ D-Glucose 6-phosphate  (cytosol)
   Genes: k141_37_20 or k141_37_61 or k141_63_188 or k141_63_22

44. 3,5-cyclic-nucleotide phosphodiesterase
   Cyclic diguanosine monophosphate + H2O → 5-Phosphoguanylyl(3->5)guanosine + H+  (cytosol)
   Genes: k141_48_194 or k141_48_202 or k141_48_54 or k141_48_67

45. D(-)-tartrate dehydratase, EC 4.2.1.81
   D-tartrate → H2O + Oxaloacetate  (cytosol)
   Genes: k141_48_294

46. D-fructose 1-phosphate phosphatase
   D-Fructose 1-phosphate + H2O → D-Fructose + Phosphate  (cytosol)
   Genes: k141_37_20

47. Hexokinase (D-fructose:ATP), EC 2.7.1.1, 2.7.1.4
   ATP + D-Fructose → ADP + D-Fructose 6-phosphate + H+  (cytosol)
   Genes: k141_1_86 or k141_48_118 or k141_48_203 or k141_48_227

48. D-fructose 6-phosphate phosphatase
   D-Fructose 6-phosphate + H2O → D-Fructose + Phosphate  (cytosol)
   Genes: k141_37_20

49. Mannitol-1-phosphate 5-dehydrogenase, EC 1.1.1.17
   D-Mannitol 1-phosphate + NAD+ ⇌ D-Fructose 6-phosphate + H+ + NADH  (cytosol)
   Genes: k141_63_15

50. Mannose-6-phosphate isomerase, EC 5.3.1.8
   D-Mannose 6-phosphate ⇌ D-Fructose 6-phosphate  (cytosol)
   Genes: k141_31_173 or k141_31_24

51. Sorbitol-6-phosphate dehydrogenase, EC 1.1.1.140
   NAD+ + D-Sorbitol 6-phosphate ⇌ D-Fructose 6-phosphate + H+ + NADH  (cytosol)

52. Beta-fructofuranosidase, EC 3.2.1.26
   H2O + Sucrose 6-phosphate → D-Fructose + D-Glucose 6-phosphate  (cytosol)

53. Fructose-1-phosphate kinase, EC 2.7.1.56
   ATP + D-Fructose 1-phosphate → ADP + D-Fructose 1,6-bisphosphate + H+  (cytosol)
   Genes: k141_48_227

54. Glucosamine-6-phosphate deaminase, EC 3.5.99.6
   D-Glucosamine 6-phosphate + H2O → D-Fructose 6-phosphate + Ammonium  (cytosol)
   Genes: k141_31_169 or k141_31_170

55. Aldose-1-epimerase, EC 5.1.3.3
   Beta D-Galactose → D-Galactose  (periplasm)
   Genes: k141_38_22

56. A-galactosidase (melibiose), EC 3.2.1.22
   H2O + Melibiose → D-Galactose + D-Glucose  (cytosol)
   Genes: k141_43_73

57. Galactokinase, EC 2.7.1.6
   ATP + D-Galactose ⇌ ADP + Alpha-D-Galactose 1-phosphate + H+  (cytosol)
   Genes: k141_31_160

58. Galactitol-1-phosphate dehydrogenase, EC 1.1.1.251
   Galactitol 1-phosphate + NAD+ ⇌ H+ + NADH + D-Tagatose 6-phosphate  (cytosol)

59. Phosphofructokinase, EC 2.7.1.11, 2.7.1.144, 2.7.1.56
   ATP + D-Tagatose 6-phosphate → ADP + H+ + D-Tagatose 1,6-biphosphate  (cytosol)
   Genes: k141_1_85 or k141_37_144

60. Glycolate oxidase
   Glycolate + Menaquinone 8 → Glyoxylate + Menaquinol 8  (cytosol)

61. Hydroxypyruvate isomerase, EC 5.3.1.22
   Hydroxypyruvate ⇌ 2-Hydroxy-3-oxopropanoate  (cytosol)

62. Tartronate semialdehyde reductase, EC 1.1.1.60
   2-Hydroxy-3-oxopropanoate + H+ + NADH ⇌ (R)-Glycerate + NAD+  (cytosol)

63. Hydroxypyruvate reductase (NADH), EC 1.1.1.26, 1.1.1.29, 1.1.1.81
   H+ + Hydroxypyruvate + NADH → (R)-Glycerate + NAD+  (cytosol)
   Genes: k141_1_149 or k141_37_55 or k141_48_402 or k141_63_117

64. Hydroxypyruvate reductase (NADPH), EC 1.1.1.79, 1.1.1.81
   H+ + Hydroxypyruvate + NADPH → (R)-Glycerate + NADP+  (cytosol)
   Genes: k141_63_117

65. Myo-Inositol:oxygen oxidoreductase, EC 1.13.99.1
   Myo-Inositol + O2 ⇌ D-Glucuronate + H2O + H+  (cytosol)

66. B-galactosidase, EC 3.2.1.108, 3.2.1.23
   H2O + Lactose → D-Galactose + D-Glucose  (cytosol)
   Genes: k141_43_161 or k141_64_68

67. B-galactosidase, EC 3.2.1.108, 3.2.1.23
   H2O + Lactose → D-Galactose + D-Glucose  (periplasm)
   Genes: k141_48_255 or k141_64_69

68. Lyxose isomerase, EC 5.3.1.-
   L-Lyxose → L-Xylulose  (cytosol)
   Genes: k141_43_95

69. L-xylulokinase, EC 2.7.1.53
   ATP + L-Xylulose → ADP + H+ + L-Xylulose 5-phosphate  (cytosol)
   Genes: k141_63_148

70. L-xylulose 5-phosphate 3-epimerase, EC 5.-.-.-, 5.1.3.22
   L-Xylulose 5-phosphate → L-Ribulose 5-phosphate  (cytosol)

71. 2-Oxobutanoate formate lyase, EC 2.3.1.54
   2-Oxobutanoate + CoA → Formate + Propanoyl-CoA  (cytosol)
   Genes: k141_38_17 or k141_38_18 or k141_48_236 or (k141_38_17 and k141_38_18) or (k141_38_18 and k141_48_235) or (k141_48_235 and k141_48_236)

72. Phosphomannomutase, EC 5.4.2.8
   D-Mannose 1-phosphate ⇌ D-Mannose 6-phosphate  (cytosol)
   Genes: k141_63_188 or k141_63_22

73. Propane-1,2-diol:NADP+ 1-oxidoreductase, EC 1.1.1
   H+ + D-Lactaldehyde + NADPH → (R)-Propane-1,2-diol + NADP+  (cytosol)
   Genes: k141_43_210 or k141_63_114

74. Phosphopentomutase, EC 5.4.2.2, 5.4.2.7
   Alpha-D-Ribose 1-phosphate ⇌ Alpha-D-Ribose 5-phosphate  (cytosol)
   Genes: k141_63_188 or k141_63_22

75. Phosphopentomutase 2 (deoxyribose), EC 5.4.2.7
   2-Deoxy-D-ribose 1-phosphate ⇌ 2-Deoxy-D-ribose 5-phosphate  (cytosol)

76. Deoxyribose-phosphate aldolase, EC 4.1.2.4
   2-Deoxy-D-ribose 5-phosphate → Acetaldehyde + Glyceraldehyde 3-phosphate  (cytosol)
   Genes: k141_48_137

77. Aldehyde dehydrogenase (acetaldehyde, NADP), EC 1.2.1.-, 1.2.1.4, 1.2.1.5
   Acetaldehyde + H2O + NADP+ → Acetate + 2 H+ + NADPH  (cytosol)
   Genes: k141_31_53

78. L-rhamnose isomerase, EC 5.3.1.14
   L-Rhamnose ⇌ L-Rhamnulose  (cytosol)
   Genes: k141_43_95

79. Rhamnulokinase, EC 2.7.1.5
   ATP + L-Rhamnulose → ADP + H+ + L-Rhamnulose 1-phosphate  (cytosol)
   Genes: k141_43_96

80. Ribulose-5-Phosphate Phosphatase
   H2O + D-Ribulose 5-phosphate → Phosphate + D-Ribulose  (cytosol)
   Genes: k141_37_20

81. Sucrose hydrolyzing enzyme, EC 2.4.1.10, 2.4.1.4, 2.4.1.9, 3.2.1.10, 3.2.1.20, 3.2.1.26, 3.2.1.48
   H2O + Sucrose → D-Fructose + D-Glucose  (cytosol)
   Genes: k141_31_10 or k141_31_11

82. Trehalose-6-phosphate hydrolase, EC 3.2.1.122, 3.2.1.93
   H2O + Alpha,alpha'-Trehalose 6-phosphate → D-Glucose 6-phosphate + D-Glucose  (cytosol)
   Genes: k141_31_10 or k141_31_12

83. Trehalose-phosphatase, EC 3.1.3.12
   H2O + Alpha,alpha'-Trehalose 6-phosphate → Phosphate + Trehalose  (cytosol)
   Genes: k141_25_61

84. UDPglucose 4-epimerase, EC 5.1.3.2
   UDPglucose ⇌ UDPgalactose  (cytosol)
   Genes: k141_43_237 or k141_48_51 or k141_58_163

85. UDPglucose pyrophosphohydrolase, EC 3.6.1.45, 3.6.1.8, 3.6.1.9
   H2O + UDPglucose → D-Glucose 1-phosphate + 2 H+ + UMP  (periplasm)

86. Acyl-CoA dehydrogenase (pentanoyl-CoA)
   FAD + Pentanoyl-CoA ⇌ FADH2 + Pent-2-enoyl-CoA  (cytosol)
   Genes: k141_37_154

87. Xylulokinase, EC 2.7.1.17
   ATP + D-Xylulose → ADP + H+ + D-Xylulose 5-phosphate  (cytosol)
   Genes: k141_63_148

88. Gluconokinase, EC 2.7.1.12
   ATP + D-Gluconate → 6-Phospho-D-gluconate + ADP + H+  (cytosol)
   Genes: k141_63_148

89. Phosphogluconate phosphatase
   6-Phospho-D-gluconate + H2O → D-Gluconate + Phosphate  (cytosol)
   Genes: k141_37_20

90. Phenylacetate-CoA ligase, EC 6.2.1.30
   ATP + CoA + Phenylacetic acid → AMP + Phenylacetyl-CoA + Diphosphate  (cytosol)
   Genes: k141_43_151

91. Phenylacetyl-CoA thioesterase
   H2O + Phenylacetyl-CoA → CoA + H+ + Phenylacetic acid  (cytosol)

Genes: k141_31_53, k141_58_78, k141_1_140, k141_31_59, k141_31_203, k141_43_94, k141_1_54, k141_18_29, k141_37_20, k141_53_4, k141_31_20, k141_48_203, k141_48_194, k141_48_202, k141_48_54, k141_48_67, k141_47_62, k141_47_61, k141_48_137, k141_48_294, k141_48_227, k141_1_187, k141_31_169, k141_31_170, k141_31_160, k141_38_22, k141_43_73, k141_63_76, k141_63_148, k141_1_86, k141_48_118, k141_1_149, k141_37_55, k141_48_402, k141_63_117, k141_43_161, k141_64_68, k141_48_255, k141_64_69, k141_43_95, k141_63_15, k141_31_173, k141_31_24, k141_31_10, k141_43_168, k141_37_104, k141_37_105, k141_31_54, k141_31_55, k141_31_12, k141_38_17, k141_38_18, k141_48_236, k141_48_235, k141_38_4, k141_57_88, k141_43_151, k141_1_85, k141_37_144, k141_37_61, k141_63_188, k141_63_22, k141_25_61, k141_43_210, k141_63_114, k141_31_126, k141_31_149, k141_43_96, k141_43_92, k141_31_11, k141_48_293, k141_43_237, k141_48_51, k141_58_163, k141_37_154